Purine metabolism in Limosilactobacillus reuteri
Subsystem of Lreu_draft_3_refined_part03 (Lactobacillus_reuteri_MM41A_GEM), a genome-scale metabolic model of Limosilactobacillus reuteri. It holds 4 reactions and 7 genes.
The model file names no subsystems; reactions are grouped by the subsystem or pathway that their identifiers have in BiGG, VMH, KEGG or MetaCyc, so a group may be only a fragment of its pathway.

1. Deoxyadenosine kinase (DADNK), EC 2.7.1.145, 2.7.1.74, 2.7.1.76
   ATP + Deoxyadenosine => ADP + DAMP + H+  (cytosol)
   Genes: LLMG_RS06755_missing or MBLCLPDI_01655 or MBLCLPDI_01655 or MBLCLPDI_01425

2. Deoxyguanosine kinase (DGNSK), EC 2.7.1.113, 2.7.1.145, 2.7.1.74
   ATP + Deoxyguanosine => ADP + DGMP + H+  (cytosol)
   Genes: MBLCLPDI_01655 or LLMG_RS06755_missing or MBLCLPDI_01655 or MBLCLPDI_01425

3. purine nucleosidase (guanosine) (GNNUC), EC 3.2.2.1, 3.2.2.8
   Guanosine + H2O => Guanine + D-Ribose  (cytosol)
   Genes: MBLCLPDI_01814 or lp_2825_missing or MBLCLPDI_00108

4. nucleoside-diphophate kinase (ATP:IDP) (NDPK9), EC 2.7.4.6
   ATP + IDP <=> ADP + ITP  (cytosol)
   Genes: MBLCLPDI_00219

Genes: LLMG_RS06755_missing, MBLCLPDI_01655, MBLCLPDI_01425, MBLCLPDI_01814, lp_2825_missing, MBLCLPDI_00108, MBLCLPDI_00219